Lipopolysaccharide biosynthesis in Klebsiella pneumoniae subsp pneumoniae KPNIH14
Subsystem of AGORA2 Klebsiella pneumoniae subsp pneumoniae KPNIH14, a genome-scale metabolic model of Klebsiella pneumoniae subsp pneumoniae KPNIH14, version 2.01. It holds 30 reactions and 32 genes.
Reactions are grouped by the subsystem they have in other AGORA2 strains.

reaction | equation | compartment | EC | gene rule | PMID
KDOPSr: 3-deoxy-D-manno-octulosonic-acid 8-phosphate synthease, reversible | D-Arabinose 5-phosphate + H2O + Phosphoenolpyruvate ⇌ 3-Deoxy-D-manno-octulosonate 8-phosphate + phosphate | cytoplasm | 2.5.1.55 | KPNIH14_RS14515 | -
KDOPP: 3-deoxy-manno-octulosonate-8-phosphatase | H2O + 3-Deoxy-D-manno-octulosonate 8-phosphate → 3-Deoxy-D-manno-2-octulosonate + phosphate | cytoplasm | 3.1.3.45 | KPNIH14_RS15860 or WP_002918405.1 | -
KDOCT2: 3-deoxy-manno-octulosonate cytidylyltransferase | CTP + 3-Deoxy-D-manno-2-octulosonate → CMP-3-deoxy-D-manno-octulosonate + Diphosphate | cytoplasm | 2.7.7.38 | WP_002898180.1 or KPNIH14_RS05555 or KPNIH14_RS09730 or WP_002889318.1 | -
CDOSKT: 3-deoxy-D-manno-octulosonic acid transferase | CMP-3-deoxy-D-manno-octulosonate + KDO-lipid IV(A) ⇌ CMP + H+ + KDO(2)-lipid IV(A) | cytoplasm | 2.4.99.13 | - | -
EDTXS1: Endotoxin Synthesis (lauroyl transferase) | Dodecanoyl-ACP (n-C12:0ACP) + KDO(2)-lipid IV(A) → acyl carrier protein + KDO(2)-lipid IV(A) with laurate | cytoplasm | 2.3.1.- | KPNIH14_RS11990 or WP_004150825.1 or WP_002892400.1 or KPNIH14_RS11560 or KPNIH14_RS08410 or KPNIH14_RS0127645 | -
EDTXS2: Endotoxin Synthesis (myristoyl transferase) | KDO(2)-lipid IV(A) with laurate + Myristoyl-ACP (n-C14:0ACP) → acyl carrier protein + KDO(2)-lipid (A) | cytoplasm | 2.3.1.- | WP_032437443.1 | -
HEPT1: heptosyltransferase I (LPS core synthesis) | ADP-L-glycero-D-manno-heptose + KDO(2)-lipid (A) → ADP + H+ + heptosyl-kdo2-lipidA | cytoplasm | 2.4.1.- | KPNIH14_RS07060 | -
HEPT2: heptosyltransferase II (LPS core synthesis) | ADP-L-glycero-D-manno-heptose + heptosyl-kdo2-lipidA → ADP + H+ + heptosyl-heptosyl-kdo2-lipidA | cytoplasm | 2.4.1.- | KPNIH14_RS07065 | -
HEPK1: LPS heptose kinase I (LPS core synthesis) | ATP + heptosyl-heptosyl-kdo2-lipidA → ADP + H+ + phospho-heptosyl-heptosyl-kdo2-lipidA | cytoplasm | 2.7.1.166 | - | -
HEPT3: heptosyltransferase III (LPS core synthesis) | ADP-L-glycero-D-manno-heptose + phospho-heptosyl-heptosyl-kdo2-lipidA → ADP + H+ + heptosyl-phospho-heptosyl-heptosyl-kdo2-lipidA | cytoplasm | 2.4.1.- | KPNIH14_RS07035 | -
HEPK2: LPS heptose kinase II (LPS core synthesis) | ATP + heptosyl-phospho-heptosyl-heptosyl-kdo2-lipidA → ADP + H+ + phospho-heptosyl-phospho-heptosyl-heptosyl-kdo2-lipidA | cytoplasm | 2.7.1.167 | - | -
MOAT3C: 3-deoxy-D-manno-octulosonic acid transferase III (LPS core biosynthesis) | CMP-3-deoxy-D-manno-octulosonate + phospho-heptosyl-phospho-heptosyl-heptosyl-kdo2-lipidA → CMP + H+ + kdo-phospho-heptosyl-phospho-heptosyl-heptosyl-kdo2-lipidA | cytoplasm | 2.4.99.12 | KPNIH14_RS07055 | -
RHAT1: rhamnosyltransferase I (LPS core biosynthesis) | dTDP-L-rhamnose + kdo-phospho-heptosyl-phospho-heptosyl-heptosyl-kdo2-lipidA → dTDP + H+ + inner core oligosaccharide lipid A (E coli) | cytoplasm | 2.4.1.- | - | -
GLCTR1: glucosyltransferase I (LPS core synthesis) | inner core oligosaccharide lipid A (E coli) + UDPglucose → glucosyl-inner core oligosaccharide lipid A + H+ + UDP | cytoplasm | 2.4.1.- | KPNIH14_RS07030 | -
GALT1: galactosyltransferase I (LPS core synthesis) | glucosyl-inner core oligosaccharide lipid A + UDPglucose → galactosyl-glucosyl-inner core oligosaccharide lipid A + H+ + UDP | cytoplasm | 2.4.1.- | - | -
GLCTR2: glucosyltransferase II (LPS core synthesis) | galactosyl-glucosyl-inner core oligosaccharide lipid A + UDPglucose → glucosyl-galactosyl-glucosyl-inner core oligosaccharide lipid A + H+ + UDP | cytoplasm | 2.4.1.- | - | -
GLCTR3: glucosyltransferase III (LPS core synthesis) | glucosyl-galactosyl-glucosyl-inner core oligosaccharide lipid A + UDPglucose → glucosyl-glucosyl-galactosyl-glucosyl-inner core oligosaccharide lipid A + H+ + UDP | cytoplasm | 2.4.1.- | - | -
HEPT4: heptosyltransferase IV (LPS core synthesis) | ADP-L-glycero-D-manno-heptose + glucosyl-glucosyl-galactosyl-glucosyl-inner core oligosaccharide lipid A → ADP + core oligosaccharide lipid A + H+ | cytoplasm | 2.4.1.56 | - | -
MOAT: 3-deoxy-D-manno-octulosonic acid transferase | CMP-3-deoxy-D-manno-octulosonate + 2,3,23-Tetrakis(beta-hydroxymyristoyl)-D-glucosaminyl-1,6-beta-D-glucosamine 1,4-bisphosphate → CMP + H+ + KDO-lipid IV(A) | cytoplasm | 2.4.99.12 | - | -
S7PIr: sedoheptulose 7-phosphate isomerase (reversible) | Sedoheptulose 7-phosphate ⇌ D-Glycero-D-manno-heptose 7-phosphate | cytoplasm | 5.3.1.- | - | -
GMHEPK: D-glycero-D-manno-heptose 7-phosphate kinase | ATP + D-Glycero-D-manno-heptose 7-phosphate → ADP + D-Glycero-D-manno-heptose 1,7-bisphosphate + H+ | cytoplasm | 2.7.1.167, 2.7.7.70 | - | -
GMHEPPA: D-glycero-D-manno-heptose 1,7-bisphosphate phosphatase | D-Glycero-D-manno-heptose 1,7-bisphosphate + H2O → D-Glycero-D-manno-heptose 1-phosphate + phosphate | cytoplasm | 3.1.3.82, 3.1.3.83 | KPNIH14_RS09600 or WP_002911505.1 | -
GMHEPAT: D-glycero-D-manno-hepose 1-phosphate adenyltransferase | ATP + D-Glycero-D-manno-heptose 1-phosphate + H+ → ADP-D-glycero-D-manno-heptose + Diphosphate | cytoplasm | 2.7.1.167, 2.7.7.70 | - | -
AGMHE: ADP-D-glycero-D-manno-heptose epimerase | ADP-D-glycero-D-manno-heptose → ADP-L-glycero-D-manno-heptose | cytoplasm | 5.1.3.20 | KPNIH14_RS07070 | -
TDPDRRr: dTDP-4-dehydrorhamnose reductase, reversible | dTDP-4-dehydro-6-deoxy-L-mannose(2-) + H+ + NADPH ⇌ dTDP-L-rhamnose + NADP+ | cytoplasm | 1.1.1.133 | KPNIH14_RS18630 or KPNIH14_RS18630 | -
UHGADA: UDP-3-O-acetylglucosamine deacetylase | H2O + UDP-3-O-(3-hydroxytetradecanoyl)-N-acetylglucosamine → Acetate + UDP-3-O-(3-hydroxytetradecanoyl)-D-glucosamine | cytoplasm | 3.5.1.108 | KPNIH14_RS13450 or WP_002888632.1 | -
U23GAAT: UDP-3-O-(3-hydroxymyristoyl)glucosamine acyltransferase | (R)-3-Hydroxytetradecanoyl-[acyl-carrier protein] + UDP-3-O-(3-hydroxytetradecanoyl)-D-glucosamine → acyl carrier protein + H+ + UDP-2,3-bis(3-hydroxytetradecanoyl)glucosamine | cytoplasm | 2.3.1.191 | KPNIH14_RS09710 | -
LPADSS: Lipid A disaccaride synthase | 2,3-Bis(3-hydroxytetradecanoyl)-beta-D-glucosaminyl 1-phosphate + UDP-2,3-bis(3-hydroxytetradecanoyl)glucosamine → H+ + Lipid A Disaccharide + UDP | cytoplasm | 2.4.1.182 | KPNIH14_RS09695 or WP_002889374.1 | -
TDSK: Tetraacyldisaccharide 4kinase | ATP + Lipid A Disaccharide → ADP + H+ + 2,3,23-Tetrakis(beta-hydroxymyristoyl)-D-glucosaminyl-1,6-beta-D-glucosamine 1,4-bisphosphate | cytoplasm | 2.7.1.130 | KPNIH14_RS05570 or WP_002898174.1 | -
USHD: UDP-sugar hydrolase | H2O + UDP-2,3-bis(3-hydroxytetradecanoyl)glucosamine → 2 H+ + 2,3-Bis(3-hydroxytetradecanoyl)-beta-D-glucosaminyl 1-phosphate + UMP | cytoplasm | 3.6.1.45 | WP_004151320.1 or KPNIH14_RS26875 | -

Genes: KPNIH14_RS07070, KPNIH14_RS11990, WP_004150825.1, WP_002892400.1, KPNIH14_RS11560, KPNIH14_RS08410, KPNIH14_RS0127645, WP_032437443.1, KPNIH14_RS07030, KPNIH14_RS09600, WP_002911505.1, KPNIH14_RS07060, KPNIH14_RS07065, KPNIH14_RS07035, WP_002898180.1, KPNIH14_RS05555, KPNIH14_RS09730, WP_002889318.1, KPNIH14_RS15860, WP_002918405.1, KPNIH14_RS14515, KPNIH14_RS09695, WP_002889374.1, KPNIH14_RS07055, KPNIH14_RS18630, KPNIH14_RS05570, WP_002898174.1, KPNIH14_RS09710, KPNIH14_RS13450, WP_002888632.1, WP_004151320.1, KPNIH14_RS26875